blankName (saracardoso/Metabolic_Models): Transport reactions (part 6 of 21)
Organism: Homo sapiens
4034 reactions and 586 genes.

823. MAR05884
   asparagine [extracellular] + Na+ [extracellular] + ornithine [cytosol] => asparagine [cytosol] + Na+ [cytosol] + ornithine [extracellular]
   Genes: SLC7A6
   Evidence: PMID 14770309, 14770310

824. MAR05950
   asparagine [cytosol] + ornithine [extracellular] => asparagine [extracellular] + ornithine [cytosol]
   Genes: SLC7A9 and SLC7A6 and SLC3A1
   Evidence: PMID 14770309, 14770310

825. MAR05885
   asparagine [extracellular] + histidine [cytosol] + Na+ [extracellular] => asparagine [cytosol] + histidine [extracellular] + Na+ [cytosol]
   Genes: SLC7A6
   Evidence: PMID 14770309, 14770310

826. MAR05966
   asparagine [cytosol] + histidine [extracellular] => asparagine [extracellular] + histidine [cytosol]
   Genes: SLC7A9 and SLC7A6 and SLC3A1
   Evidence: PMID 14770309, 14770310

827. MAR05886
   asparagine [extracellular] + citrulline [cytosol] + Na+ [extracellular] => asparagine [cytosol] + citrulline [extracellular] + Na+ [cytosol]
   Genes: SLC7A6
   Evidence: PMID 14770309, 14770310

828. MAR05982
   asparagine [cytosol] + citrulline [extracellular] => asparagine [extracellular] + citrulline [cytosol]
   Genes: SLC7A9 and SLC7A6 and SLC3A1
   Evidence: PMID 14770309, 14770310

829. MAR06382
   asparagine [extracellular] + H+ [cytosol] + Na+ [extracellular] => asparagine [cytosol] + H+ [extracellular] + Na+ [cytosol]
   Genes: SLC38A5 or SLC38A1 or SLC38A2 or SLC38A4 or SLC6A14
   Evidence: PMID 12845534 Closed in the default model.

830. MAR05096
   asparagine [cytosol] => asparagine [mitochondria]
   Evidence: PMID 11452978 Closed in the default model.

831. Transport of L-Asparagine by Atb0 Transporter (MAR06865)
   asparagine [extracellular] + chloride [extracellular] + 2 Na+ [extracellular] => asparagine [cytosol] + chloride [cytosol] + 2 Na+ [cytosol]
   Genes: SLC6A14
   Evidence: PMID 18195088 Closed in the default model.

832. Asparagine Transport by B0At3 (MAR09872)
   asparagine [extracellular] + chloride [extracellular] + Na+ [extracellular] => asparagine [cytosol] + chloride [cytosol] + Na+ [cytosol]
   Genes: CLTRN and SLC6A18 Closed in the default model.

833. MAR04849
   citrulline [cytosol] => citrulline [extracellular]
   Genes: SLC7A2
   Evidence: PMID 14770310, 11004451, 15465786, 16082501, 17466261, 7718542, 10049700, 10072483, 10391915, 10574970, 11311135, 11389679, 11557028, 11564694, 11742812, 11827462, 12117417, 12824232, 14574404, 7690540, 9751058, 9759917, 12883891, 16288981, 1904693, 4424190, 6432599, 9868191 Closed in the default model.

834. MAR04995
   citrulline [extracellular] + H+ [extracellular] + ornithine [cytosol] => citrulline [cytosol] + H+ [cytosol] + ornithine [extracellular]
   Evidence: PMID 14770309, 14770310 Closed in the default model.

835. MAR05581
   citrulline [cytosol] + lysine [extracellular] <=> citrulline [extracellular] + lysine [cytosol]
   Genes: SLC7A6 or SLC7A5
   Evidence: PMID 14770309, 14770310

836. MAR05586
   citrulline [cytosol] + histidine [extracellular] <=> citrulline [extracellular] + histidine [cytosol]
   Genes: SLC7A6 or SLC7A5
   Evidence: PMID 14770309, 14770310

837. MAR05971
   citrulline [extracellular] + glycine [cytosol] => citrulline [cytosol] + glycine [extracellular]
   Genes: SLC7A9 and SLC7A6 and SLC3A1
   Evidence: PMID 14770309, 14770310

838. MAR05831
   citrulline [cytosol] + glycine [extracellular] + Na+ [extracellular] => citrulline [extracellular] + glycine [cytosol] + Na+ [cytosol]
   Genes: SLC7A6
   Evidence: PMID 14770309, 14770310

839. MAR05973
   citrulline [extracellular] + glutamine [cytosol] => citrulline [cytosol] + glutamine [extracellular]
   Genes: SLC7A9 and SLC7A6 and SLC3A1
   Evidence: PMID 14770309, 14770310

840. MAR05841
   citrulline [cytosol] + glutamine [extracellular] + Na+ [extracellular] => citrulline [extracellular] + glutamine [cytosol] + Na+ [cytosol]
   Genes: SLC7A6
   Evidence: PMID 14770309, 14770310

841. MAR05974
   citrulline [extracellular] + serine [cytosol] => citrulline [cytosol] + serine [extracellular]
   Genes: SLC7A9 and SLC7A6 and SLC3A1
   Evidence: PMID 14770309, 14770310

842. MAR05846
   citrulline [cytosol] + Na+ [extracellular] + serine [extracellular] => citrulline [extracellular] + Na+ [cytosol] + serine [cytosol]
   Genes: SLC7A6
   Evidence: PMID 14770309, 14770310

843. MAR05975
   citrulline [extracellular] + methionine [cytosol] => citrulline [cytosol] + methionine [extracellular]
   Genes: SLC7A9 and SLC7A6 and SLC3A1
   Evidence: PMID 14770309, 14770310

844. MAR05851
   citrulline [cytosol] + methionine [extracellular] + Na+ [extracellular] => citrulline [extracellular] + methionine [cytosol] + Na+ [cytosol]
   Genes: SLC7A6
   Evidence: PMID 14770309, 14770310

845. MAR05976
   citrulline [extracellular] + tryptophan [cytosol] => citrulline [cytosol] + tryptophan [extracellular]
   Genes: SLC7A9 and SLC7A6 and SLC3A1
   Evidence: PMID 14770309, 14770310

846. MAR05856
   citrulline [cytosol] + Na+ [extracellular] + tryptophan [extracellular] => citrulline [extracellular] + Na+ [cytosol] + tryptophan [cytosol]
   Genes: SLC7A6
   Evidence: PMID 14770309, 14770310

847. MAR05977
   citrulline [extracellular] + phenylalanine [cytosol] => citrulline [cytosol] + phenylalanine [extracellular]
   Genes: SLC7A9 and SLC7A6 and SLC3A1
   Evidence: PMID 14770309, 14770310

848. MAR05861
   citrulline [cytosol] + Na+ [extracellular] + phenylalanine [extracellular] => citrulline [extracellular] + Na+ [cytosol] + phenylalanine [cytosol]
   Genes: SLC7A6
   Evidence: PMID 14770309, 14770310

849. MAR05978
   citrulline [extracellular] + tyrosine [cytosol] => citrulline [cytosol] + tyrosine [extracellular]
   Genes: SLC7A9 and SLC7A6 and SLC3A1
   Evidence: PMID 14770309, 14770310

850. MAR05866
   citrulline [cytosol] + Na+ [extracellular] + tyrosine [extracellular] => citrulline [extracellular] + Na+ [cytosol] + tyrosine [cytosol]
   Genes: SLC7A6
   Evidence: PMID 14770309, 14770310

851. MAR05979
   citrulline [extracellular] + cysteine [cytosol] => citrulline [cytosol] + cysteine [extracellular]
   Genes: SLC7A9 and SLC7A6 and SLC3A1
   Evidence: PMID 14770309, 14770310

852. MAR05871
   citrulline [cytosol] + cysteine [extracellular] + Na+ [extracellular] => citrulline [extracellular] + cysteine [cytosol] + Na+ [cytosol]
   Genes: SLC7A6
   Evidence: PMID 14770309, 14770310

853. MAR05980
   citrulline [extracellular] + leucine [cytosol] => citrulline [cytosol] + leucine [extracellular]
   Genes: SLC7A9 and SLC7A6 and SLC3A1
   Evidence: PMID 14770309, 14770310

854. MAR05876
   citrulline [cytosol] + leucine [extracellular] + Na+ [extracellular] => citrulline [extracellular] + leucine [cytosol] + Na+ [cytosol]
   Genes: SLC7A6
   Evidence: PMID 14770309, 14770310

855. MAR05981
   citrulline [extracellular] + proline [cytosol] => citrulline [cytosol] + proline [extracellular]
   Genes: SLC7A9 and SLC7A6 and SLC3A1
   Evidence: PMID 14770309, 14770310

856. MAR05881
   citrulline [cytosol] + Na+ [extracellular] + proline [extracellular] => citrulline [extracellular] + Na+ [cytosol] + proline [cytosol]
   Genes: SLC7A6
   Evidence: PMID 14770309, 14770310

857. MAR05983
   citrulline [extracellular] + valine [cytosol] => citrulline [cytosol] + valine [extracellular]
   Genes: SLC7A9 and SLC7A6 and SLC3A1
   Evidence: PMID 14770309, 14770310

858. MAR05891
   citrulline [cytosol] + Na+ [extracellular] + valine [extracellular] => citrulline [extracellular] + Na+ [cytosol] + valine [cytosol]
   Genes: SLC7A6
   Evidence: PMID 14770309, 14770310

859. MAR05984
   citrulline [extracellular] + threonine [cytosol] => citrulline [cytosol] + threonine [extracellular]
   Genes: SLC7A9 and SLC7A6 and SLC3A1
   Evidence: PMID 14770309, 14770310

860. MAR05896
   citrulline [cytosol] + Na+ [extracellular] + threonine [extracellular] => citrulline [extracellular] + Na+ [cytosol] + threonine [cytosol]
   Genes: SLC7A6
   Evidence: PMID 14770309, 14770310

861. MAR05985
   citrulline [extracellular] + homoserine [cytosol] => citrulline [cytosol] + homoserine [extracellular]
   Genes: SLC7A9 and SLC7A6 and SLC3A1
   Evidence: PMID 14770309, 14770310

862. MAR05901
   citrulline [cytosol] + homoserine [extracellular] + Na+ [extracellular] => citrulline [extracellular] + homoserine [cytosol] + Na+ [cytosol]
   Genes: SLC7A6
   Evidence: PMID 14770309, 14770310

863. MAR05986
   citrulline [extracellular] + isoleucine [cytosol] => citrulline [cytosol] + isoleucine [extracellular]
   Genes: SLC7A9 and SLC7A6 and SLC3A1
   Evidence: PMID 14770309, 14770310

864. MAR05906
   citrulline [cytosol] + isoleucine [extracellular] + Na+ [extracellular] => citrulline [extracellular] + isoleucine [cytosol] + Na+ [cytosol]
   Genes: SLC7A6
   Evidence: PMID 14770309, 14770310

865. MAR05092
   isoleucine [cytosol] => isoleucine [extracellular]
   Genes: (SLC7A8 and SLC3A2) or SLC7A2 or SLC7A5 or SLC36A1 or SLC7A1 or SLC43A1 or SLC7A7 or SLC7A3 or SLC43A2
   Evidence: PMID 12930836, 16288981, 911815, 10049700, 10574970, 11389679, 11557028, 11564694, 12824232, 14574404 Closed in the default model.

866. MAR05316
   isoleucine [extracellular] + Na+ [extracellular] => isoleucine [cytosol] + Na+ [cytosol]
   Genes: SLC6A15 or SLC6A19 or SLC6A14
   Evidence: PMID 12930836, 17322374 Closed in the default model.

867. MAR05472
   glycine [cytosol] + isoleucine [extracellular] <=> glycine [extracellular] + isoleucine [cytosol]
   Genes: SLC7A5
   Evidence: PMID 14770309, 14770310

868. MAR05320
   glycine [extracellular] + Na+ [extracellular] => glycine [cytosol] + Na+ [cytosol]
   Genes: SLC38A1 or SLC38A2 or SLC38A4 or SLC6A19 or SLC6A14
   Evidence: PMID 12845534, 10823827, 11452978, 15632147 Closed in the default model.

869. MAR05460
   glycine [cytosol] + serine [extracellular] <=> glycine [extracellular] + serine [cytosol]
   Genes: SLC7A5 or SLC7A10 or SLC3A2
   Evidence: PMID 14770309, 14770310

870. MAR05462
   glycine [cytosol] + tryptophan [extracellular] <=> glycine [extracellular] + tryptophan [cytosol]
   Genes: SLC7A5
   Evidence: PMID 14770309, 14770310

871. MAR05463
   glycine [cytosol] + phenylalanine [extracellular] <=> glycine [extracellular] + phenylalanine [cytosol]
   Genes: SLC7A5
   Evidence: PMID 14770309, 14770310

872. MAR05464
   glycine [cytosol] + tyrosine [extracellular] <=> glycine [extracellular] + tyrosine [cytosol]
   Genes: SLC7A5
   Evidence: PMID 14770309, 14770310

873. MAR05466
   glycine [cytosol] + leucine [extracellular] <=> glycine [extracellular] + leucine [cytosol]
   Genes: SLC7A5
   Evidence: PMID 14770309, 14770310

874. MAR05467
   glycine [cytosol] + proline [extracellular] <=> glycine [extracellular] + proline [cytosol]
   Genes: SLC7A5
   Evidence: PMID 14770309, 14770310

875. MAR05469
   glycine [cytosol] + valine [extracellular] <=> glycine [extracellular] + valine [cytosol]
   Genes: SLC7A5
   Evidence: PMID 14770309, 14770310

876. MAR05470
   glycine [cytosol] + threonine [extracellular] <=> glycine [extracellular] + threonine [cytosol]
   Genes: SLC7A5 or SLC7A10 or SLC3A2
   Evidence: PMID 14770309, 14770310

877. MAR05471
   glycine [cytosol] + homoserine [extracellular] <=> glycine [extracellular] + homoserine [cytosol]
   Genes: SLC7A5
   Evidence: PMID 14770309, 14770310

878. MAR05588
   glutamine [cytosol] + glycine [extracellular] + Na+ [extracellular] => glutamine [extracellular] + glycine [cytosol] + Na+ [cytosol]
   Genes: SLC7A6 or SLC7A5
   Evidence: PMID 14770309, 14770310

879. MAR05493
   glutamine [cytosol] + leucine [extracellular] <=> glutamine [extracellular] + leucine [cytosol]
   Genes: SLC7A5
   Evidence: PMID 14770309, 14770310

880. MAR05494
   glutamine [cytosol] + proline [extracellular] <=> glutamine [extracellular] + proline [cytosol]
   Genes: SLC7A5
   Evidence: PMID 14770309, 14770310

881. MAR05496
   glutamine [cytosol] + valine [extracellular] <=> glutamine [extracellular] + valine [cytosol]
   Genes: SLC7A5
   Evidence: PMID 14770309, 14770310

882. MAR05497
   glutamine [cytosol] + threonine [extracellular] <=> glutamine [extracellular] + threonine [cytosol]
   Genes: SLC7A5 or SLC7A10 or SLC3A2
   Evidence: PMID 14770309, 14770310

883. MAR05498
   glutamine [cytosol] + homoserine [extracellular] <=> glutamine [extracellular] + homoserine [cytosol]
   Genes: SLC7A5
   Evidence: PMID 14770309, 14770310

884. MAR05499
   glutamine [cytosol] + isoleucine [extracellular] <=> glutamine [extracellular] + isoleucine [cytosol]
   Genes: SLC7A5
   Evidence: PMID 14770309, 14770310

885. MAR05617
   glutamine [extracellular] + glycine [cytosol] + Na+ [extracellular] => glutamine [cytosol] + glycine [extracellular] + Na+ [cytosol]
   Genes: SLC7A6 or SLC7A5
   Evidence: PMID 14770309, 14770310

886. MAR05634
   glutamine [cytosol] + Na+ [extracellular] + serine [extracellular] => glutamine [extracellular] + Na+ [cytosol] + serine [cytosol]
   Genes: SLC7A6 or SLC1A5
   Evidence: PMID 14770309, 14770310

887. MAR05619
   glutamine [extracellular] + Na+ [extracellular] + serine [cytosol] => glutamine [cytosol] + Na+ [cytosol] + serine [extracellular]
   Genes: SLC7A6 or SLC1A5
   Evidence: PMID 14770309, 14770310

888. MAR05649
   glutamine [cytosol] + methionine [extracellular] + Na+ [extracellular] => glutamine [extracellular] + methionine [cytosol] + Na+ [cytosol]
   Genes: SLC7A6 or SLC7A5
   Evidence: PMID 14770309, 14770310

889. MAR05620
   glutamine [extracellular] + methionine [cytosol] + Na+ [extracellular] => glutamine [cytosol] + methionine [extracellular] + Na+ [cytosol]
   Genes: SLC7A6 or SLC7A5
   Evidence: PMID 14770309, 14770310

890. MAR05664
   glutamine [cytosol] + Na+ [extracellular] + tryptophan [extracellular] => glutamine [extracellular] + Na+ [cytosol] + tryptophan [cytosol]
   Genes: SLC7A6 or SLC7A5
   Evidence: PMID 14770309, 14770310

891. MAR05621
   glutamine [extracellular] + Na+ [extracellular] + tryptophan [cytosol] => glutamine [cytosol] + Na+ [cytosol] + tryptophan [extracellular]
   Genes: SLC7A6 or SLC7A5
   Evidence: PMID 14770309, 14770310

892. MAR05679
   glutamine [cytosol] + Na+ [extracellular] + phenylalanine [extracellular] => glutamine [extracellular] + Na+ [cytosol] + phenylalanine [cytosol]
   Genes: SLC7A6
   Evidence: PMID 14770309, 14770310

893. MAR05622
   glutamine [extracellular] + Na+ [extracellular] + phenylalanine [cytosol] => glutamine [cytosol] + Na+ [cytosol] + phenylalanine [extracellular]
   Genes: SLC7A6 or SLC7A5
   Evidence: PMID 14770309, 14770310

894. MAR05694
   glutamine [cytosol] + Na+ [extracellular] + tyrosine [extracellular] => glutamine [extracellular] + Na+ [cytosol] + tyrosine [cytosol]
   Genes: SLC7A6
   Evidence: PMID 14770309, 14770310

895. MAR05623
   glutamine [extracellular] + Na+ [extracellular] + tyrosine [cytosol] => glutamine [cytosol] + Na+ [cytosol] + tyrosine [extracellular]
   Genes: SLC7A6 or SLC7A5
   Evidence: PMID 14770309, 14770310

896. MAR05709
   cysteine [extracellular] + glutamine [cytosol] + Na+ [extracellular] => cysteine [cytosol] + glutamine [extracellular] + Na+ [cytosol]
   Genes: SLC7A6 or SLC1A5 or SLC1A4
   Evidence: PMID 14770309, 14770310

897. MAR05553
   cysteine [cytosol] + valine [extracellular] <=> cysteine [extracellular] + valine [cytosol]
   Genes: SLC7A5
   Evidence: PMID 14770309, 14770310

898. MAR05554
   cysteine [cytosol] + threonine [extracellular] <=> cysteine [extracellular] + threonine [cytosol]
   Genes: SLC7A5
   Evidence: PMID 14770309, 14770310

899. MAR05555
   cysteine [cytosol] + homoserine [extracellular] <=> cysteine [extracellular] + homoserine [cytosol]
   Genes: SLC7A5
   Evidence: PMID 14770309, 14770310

900. MAR05556
   cysteine [cytosol] + isoleucine [extracellular] <=> cysteine [extracellular] + isoleucine [cytosol]
   Genes: SLC7A5
   Evidence: PMID 14770309, 14770310

901. MAR05707
   cysteine [extracellular] + glycine [cytosol] + Na+ [extracellular] => cysteine [cytosol] + glycine [extracellular] + Na+ [cytosol]
   Genes: SLC7A6
   Evidence: PMID 14770309, 14770310

902. MAR05594
   cysteine [cytosol] + glycine [extracellular] + Na+ [extracellular] => cysteine [extracellular] + glycine [cytosol] + Na+ [cytosol]
   Genes: SLC7A6 or SLC7A5
   Evidence: PMID 14770309, 14770310

903. MAR05710
   cysteine [extracellular] + Na+ [extracellular] + serine [cytosol] => cysteine [cytosol] + Na+ [cytosol] + serine [extracellular]
   Genes: SLC7A6 or SLC1A5 or SLC1A4
   Evidence: PMID 14770309, 14770310

904. MAR05624
   cysteine [cytosol] + glutamine [extracellular] + Na+ [extracellular] => cysteine [extracellular] + glutamine [cytosol] + Na+ [cytosol]
   Genes: SLC7A6 or SLC1A5
   Evidence: PMID 14770309, 14770310

905. MAR05711
   cysteine [extracellular] + methionine [cytosol] + Na+ [extracellular] => cysteine [cytosol] + methionine [extracellular] + Na+ [cytosol]
   Genes: SLC7A6
   Evidence: PMID 14770309, 14770310

906. MAR05639
   cysteine [cytosol] + Na+ [extracellular] + serine [extracellular] => cysteine [extracellular] + Na+ [cytosol] + serine [cytosol]
   Genes: SLC7A6 or SLC1A5 or SLC1A4
   Evidence: PMID 14770309, 14770310

907. MAR05712
   cysteine [extracellular] + Na+ [extracellular] + tryptophan [cytosol] => cysteine [cytosol] + Na+ [cytosol] + tryptophan [extracellular]
   Genes: SLC7A6
   Evidence: PMID 14770309, 14770310

908. MAR05654
   cysteine [cytosol] + methionine [extracellular] + Na+ [extracellular] => cysteine [extracellular] + methionine [cytosol] + Na+ [cytosol]
   Genes: SLC7A6 or SLC7A5
   Evidence: PMID 14770309, 14770310

909. MAR05713
   cysteine [extracellular] + Na+ [extracellular] + phenylalanine [cytosol] => cysteine [cytosol] + Na+ [cytosol] + phenylalanine [extracellular]
   Genes: SLC7A6
   Evidence: PMID 14770309, 14770310

910. MAR05669
   cysteine [cytosol] + Na+ [extracellular] + tryptophan [extracellular] => cysteine [extracellular] + Na+ [cytosol] + tryptophan [cytosol]
   Genes: SLC7A6 or SLC7A5
   Evidence: PMID 14770309, 14770310

911. MAR05714
   cysteine [extracellular] + Na+ [extracellular] + tyrosine [cytosol] => cysteine [cytosol] + Na+ [cytosol] + tyrosine [extracellular]
   Genes: SLC7A6
   Evidence: PMID 14770309, 14770310

912. MAR05684
   cysteine [cytosol] + Na+ [extracellular] + phenylalanine [extracellular] => cysteine [extracellular] + Na+ [cytosol] + phenylalanine [cytosol]
   Genes: SLC7A6
   Evidence: PMID 14770309, 14770310

913. MAR05715
   cysteine [extracellular] + leucine [cytosol] + Na+ [extracellular] => cysteine [cytosol] + leucine [extracellular] + Na+ [cytosol]
   Genes: SLC7A6
   Evidence: PMID 14770309, 14770310

914. MAR05699
   cysteine [cytosol] + Na+ [extracellular] + tyrosine [extracellular] => cysteine [extracellular] + Na+ [cytosol] + tyrosine [cytosol]
   Genes: SLC7A6
   Evidence: PMID 14770309, 14770310

915. MAR05716
   cysteine [extracellular] + Na+ [extracellular] + proline [cytosol] => cysteine [cytosol] + Na+ [cytosol] + proline [extracellular]
   Genes: SLC7A6
   Evidence: PMID 14770309, 14770310

916. MAR05730
   cysteine [cytosol] + leucine [extracellular] + Na+ [extracellular] => cysteine [extracellular] + leucine [cytosol] + Na+ [cytosol]
   Genes: SLC7A6
   Evidence: PMID 14770309, 14770310

917. MAR05718
   cysteine [extracellular] + Na+ [extracellular] + valine [cytosol] => cysteine [cytosol] + Na+ [cytosol] + valine [extracellular]
   Genes: SLC7A6
   Evidence: PMID 14770309, 14770310

918. MAR05745
   cysteine [cytosol] + Na+ [extracellular] + proline [extracellular] => cysteine [extracellular] + Na+ [cytosol] + proline [cytosol]
   Genes: SLC7A6
   Evidence: PMID 14770309, 14770310

919. MAR05719
   cysteine [extracellular] + Na+ [extracellular] + threonine [cytosol] => cysteine [cytosol] + Na+ [cytosol] + threonine [extracellular]
   Genes: SLC7A6 or SLC1A5 or SLC1A4 or SLC7A11
   Evidence: PMID 14770309, 14770310

920. MAR05775
   cysteine [cytosol] + Na+ [extracellular] + valine [extracellular] => cysteine [extracellular] + Na+ [cytosol] + valine [cytosol]
   Genes: SLC7A6
   Evidence: PMID 14770309, 14770310

921. MAR05720
   cysteine [extracellular] + homoserine [cytosol] + Na+ [extracellular] => cysteine [cytosol] + homoserine [extracellular] + Na+ [cytosol]
   Genes: SLC7A6
   Evidence: PMID 14770309, 14770310

922. MAR05790
   cysteine [cytosol] + Na+ [extracellular] + threonine [extracellular] => cysteine [extracellular] + Na+ [cytosol] + threonine [cytosol]
   Genes: SLC7A6 or SLC1A5 or SLC1A4
   Evidence: PMID 14770309, 14770310

923. MAR05721
   cysteine [extracellular] + isoleucine [cytosol] + Na+ [extracellular] => cysteine [cytosol] + isoleucine [extracellular] + Na+ [cytosol]
   Genes: SLC7A6
   Evidence: PMID 14770309, 14770310

924. MAR05805
   cysteine [cytosol] + homoserine [extracellular] + Na+ [extracellular] => cysteine [extracellular] + homoserine [cytosol] + Na+ [cytosol]
   Genes: SLC7A6
   Evidence: PMID 14770309, 14770310

925. MAR05867
   cysteine [extracellular] + lysine [cytosol] + Na+ [extracellular] => cysteine [cytosol] + lysine [extracellular] + Na+ [cytosol]
   Genes: SLC7A6
   Evidence: PMID 14770309, 14770310

926. MAR05820
   cysteine [cytosol] + isoleucine [extracellular] + Na+ [extracellular] => cysteine [extracellular] + isoleucine [cytosol] + Na+ [cytosol]
   Genes: SLC7A6
   Evidence: PMID 14770309, 14770310

927. MAR05869
   cysteine [extracellular] + Na+ [extracellular] + ornithine [cytosol] => cysteine [cytosol] + Na+ [cytosol] + ornithine [extracellular]
   Genes: SLC7A6
   Evidence: PMID 14770309, 14770310

928. MAR05915
   cysteine [cytosol] + lysine [extracellular] => cysteine [extracellular] + lysine [cytosol]
   Genes: SLC7A9 and SLC7A6 and SLC3A1
   Evidence: PMID 14770309, 14770310

929. MAR05870
   cysteine [extracellular] + histidine [cytosol] + Na+ [extracellular] => cysteine [cytosol] + histidine [extracellular] + Na+ [cytosol]
   Genes: SLC7A6
   Evidence: PMID 14770309, 14770310

930. MAR05947
   cysteine [cytosol] + ornithine [extracellular] => cysteine [extracellular] + ornithine [cytosol]
   Genes: SLC7A9 and SLC7A6 and SLC3A1
   Evidence: PMID 14770309, 14770310

931. MAR06377
   cysteine [extracellular] + Na+ [extracellular] => cysteine [cytosol] + Na+ [cytosol]
   Genes: SLC6A15 or SLC1A5 or SLC1A4 or SLC38A4 or SLC6A19 or SLC6A14
   Evidence: PMID 12845534, 10823827, 11452978, 15632147 Closed in the default model.

932. MAR05963
   cysteine [cytosol] + histidine [extracellular] => cysteine [extracellular] + histidine [cytosol]
   Genes: SLC7A9 and SLC7A6 and SLC3A1
   Evidence: PMID 14770309, 14770310

933. MAR09599
   chloride [extracellular] + cysteine [extracellular] + 2 Na+ [extracellular] => chloride [cytosol] + cysteine [cytosol] + 2 Na+ [cytosol]
   Genes: SLC6A9 or SLC6A14 Closed in the default model.

934. MAR05121
   cysteine [cytosol] => cysteine [mitochondria]
   Evidence: PMID 911815, 12930836, 16288981

935. Transport of L-Cysteine with Symport of Sodium And Antiport of Proton by Snat5 Transporter (MAR06887)
   cysteine [extracellular] + H+ [cytosol] + Na+ [extracellular] => cysteine [cytosol] + H+ [extracellular] + Na+ [cytosol]
   Genes: SLC38A5
   Evidence: PMID 12845534, 4652039, 18195088 Closed in the default model.

936. Cysteine Transport by B0At3 (MAR09876)
   chloride [extracellular] + cysteine [extracellular] + Na+ [extracellular] => chloride [cytosol] + cysteine [cytosol] + Na+ [cytosol]
   Genes: CLTRN and SLC6A18 Closed in the default model.

937. MAR05070
   histidine [cytosol] => histidine [extracellular]
   Genes: (SLC7A8 and SLC3A2) or SLC7A2 or SLC7A5 or SLC36A1 or SLC7A1 or SLC43A1 or SLC7A7 or SLC7A3 or SLC43A2
   Evidence: PMID 14770310, 11004451, 15465786, 16082501, 17466261, 7718542, 10049700, 10072483, 10391915, 10574970, 11311135, 11389679, 11557028, 11564694, 11742812, 11827462, 12117417, 12824232, 14574404, 7690540, 9751058, 9759917, 12883891, 16288981, 1904693, 4424190, 6432599, 9868191 Closed in the default model.

938. MAR05333
   histidine [extracellular] + Na+ [extracellular] => histidine [cytosol] + Na+ [cytosol]
   Genes: SLC38A2 or SLC38A4 or SLC6A14
   Evidence: PMID 10823827, 12845534 Closed in the default model.

939. MAR05580
   histidine [cytosol] + lysine [extracellular] <=> histidine [extracellular] + lysine [cytosol]
   Genes: SLC7A6 or SLC7A5
   Evidence: PMID 14770309, 14770310

940. MAR05335
   H+ [cytosol] + histidine [extracellular] + 2 Na+ [extracellular] => H+ [extracellular] + histidine [cytosol] + 2 Na+ [cytosol]
   Genes: SLC38A3 Closed in the default model.

941. MAR05585
   histidine [cytosol] + ornithine [extracellular] <=> histidine [extracellular] + ornithine [cytosol]
   Genes: SLC7A6 or SLC7A5
   Evidence: PMID 14770309, 14770310

942. MAR05955
   glycine [cytosol] + histidine [extracellular] => glycine [extracellular] + histidine [cytosol]
   Genes: SLC7A9 and SLC7A6 and SLC3A1
   Evidence: PMID 14770309, 14770310

943. MAR05589
   glycine [extracellular] + Na+ [extracellular] + serine [cytosol] => glycine [cytosol] + Na+ [cytosol] + serine [extracellular]
   Genes: SLC7A6 or SLC7A5
   Evidence: PMID 14770309, 14770310

944. MAR05632
   glycine [cytosol] + Na+ [extracellular] + serine [extracellular] => glycine [extracellular] + Na+ [cytosol] + serine [cytosol]
   Genes: SLC7A6 or SLC7A5
   Evidence: PMID 14770309, 14770310

945. MAR05590
   glycine [extracellular] + methionine [cytosol] + Na+ [extracellular] => glycine [cytosol] + methionine [extracellular] + Na+ [cytosol]
   Genes: SLC7A6 or SLC7A5
   Evidence: PMID 14770309, 14770310

946. MAR05647
   glycine [cytosol] + methionine [extracellular] + Na+ [extracellular] => glycine [extracellular] + methionine [cytosol] + Na+ [cytosol]
   Genes: SLC7A6 or SLC7A5
   Evidence: PMID 14770309, 14770310

947. MAR05591
   glycine [extracellular] + Na+ [extracellular] + tryptophan [cytosol] => glycine [cytosol] + Na+ [cytosol] + tryptophan [extracellular]
   Genes: SLC7A6 or SLC7A5
   Evidence: PMID 14770309, 14770310

948. MAR05662
   glycine [cytosol] + Na+ [extracellular] + tryptophan [extracellular] => glycine [extracellular] + Na+ [cytosol] + tryptophan [cytosol]
   Genes: SLC7A6 or SLC7A5
   Evidence: PMID 14770309, 14770310

949. MAR05592
   glycine [extracellular] + Na+ [extracellular] + phenylalanine [cytosol] => glycine [cytosol] + Na+ [cytosol] + phenylalanine [extracellular]
   Genes: SLC7A6 or SLC7A5
   Evidence: PMID 14770309, 14770310

950. MAR05677
   glycine [cytosol] + Na+ [extracellular] + phenylalanine [extracellular] => glycine [extracellular] + Na+ [cytosol] + phenylalanine [cytosol]
   Genes: SLC7A6
   Evidence: PMID 14770309, 14770310

951. MAR05593
   glycine [extracellular] + Na+ [extracellular] + tyrosine [cytosol] => glycine [cytosol] + Na+ [cytosol] + tyrosine [extracellular]
   Genes: SLC7A6 or SLC7A5
   Evidence: PMID 14770309, 14770310

952. MAR05692
   glycine [cytosol] + Na+ [extracellular] + tyrosine [extracellular] => glycine [extracellular] + Na+ [cytosol] + tyrosine [cytosol]
   Genes: SLC7A6
   Evidence: PMID 14770309, 14770310

953. MAR05595
   glycine [extracellular] + leucine [cytosol] + Na+ [extracellular] => glycine [cytosol] + leucine [extracellular] + Na+ [cytosol]
   Genes: SLC7A6 or SLC7A5
   Evidence: PMID 14770309, 14770310

954. MAR05722
   glycine [cytosol] + leucine [extracellular] + Na+ [extracellular] => glycine [extracellular] + leucine [cytosol] + Na+ [cytosol]
   Genes: SLC7A6
   Evidence: PMID 14770309, 14770310

955. MAR05596
   glycine [extracellular] + Na+ [extracellular] + proline [cytosol] => glycine [cytosol] + Na+ [cytosol] + proline [extracellular]
   Genes: SLC7A6 or SLC7A5
   Evidence: PMID 14770309, 14770310

956. MAR05737
   glycine [cytosol] + Na+ [extracellular] + proline [extracellular] => glycine [extracellular] + Na+ [cytosol] + proline [cytosol]
   Genes: SLC7A6
   Evidence: PMID 14770309, 14770310

957. MAR05598
   glycine [extracellular] + Na+ [extracellular] + valine [cytosol] => glycine [cytosol] + Na+ [cytosol] + valine [extracellular]
   Genes: SLC7A6 or SLC7A5
   Evidence: PMID 14770309, 14770310

958. MAR05767
   glycine [cytosol] + Na+ [extracellular] + valine [extracellular] => glycine [extracellular] + Na+ [cytosol] + valine [cytosol]
   Genes: SLC7A6
   Evidence: PMID 14770309, 14770310

959. MAR05599
   glycine [extracellular] + Na+ [extracellular] + threonine [cytosol] => glycine [cytosol] + Na+ [cytosol] + threonine [extracellular]
   Genes: SLC7A6 or SLC7A5
   Evidence: PMID 14770309, 14770310

960. MAR05782
   glycine [cytosol] + Na+ [extracellular] + threonine [extracellular] => glycine [extracellular] + Na+ [cytosol] + threonine [cytosol]
   Genes: SLC7A6
   Evidence: PMID 14770309, 14770310

961. MAR05600
   glycine [extracellular] + homoserine [cytosol] + Na+ [extracellular] => glycine [cytosol] + homoserine [extracellular] + Na+ [cytosol]
   Genes: SLC7A6 or SLC7A5
   Evidence: PMID 14770309, 14770310

962. MAR05797
   glycine [cytosol] + homoserine [extracellular] + Na+ [extracellular] => glycine [extracellular] + homoserine [cytosol] + Na+ [cytosol]
   Genes: SLC7A6
   Evidence: PMID 14770309, 14770310

963. MAR05601
   glycine [extracellular] + isoleucine [cytosol] + Na+ [extracellular] => glycine [cytosol] + isoleucine [extracellular] + Na+ [cytosol]
   Genes: SLC7A6 or SLC7A5
   Evidence: PMID 14770309, 14770310

964. MAR05812
   glycine [cytosol] + isoleucine [extracellular] + Na+ [extracellular] => glycine [extracellular] + isoleucine [cytosol] + Na+ [cytosol]
   Genes: SLC7A6
   Evidence: PMID 14770309, 14770310

965. MAR05827
   glycine [extracellular] + lysine [cytosol] + Na+ [extracellular] => glycine [cytosol] + lysine [extracellular] + Na+ [cytosol]
   Genes: SLC7A6
   Evidence: PMID 14770309, 14770310

966. MAR05907
   glycine [cytosol] + lysine [extracellular] => glycine [extracellular] + lysine [cytosol]
   Genes: SLC7A9 and SLC7A6 and SLC3A1
   Evidence: PMID 14770309, 14770310

967. MAR05829
   glycine [extracellular] + Na+ [extracellular] + ornithine [cytosol] => glycine [cytosol] + Na+ [cytosol] + ornithine [extracellular]
   Genes: SLC7A6
   Evidence: PMID 14770309, 14770310

968. MAR05939
   glycine [cytosol] + ornithine [extracellular] => glycine [extracellular] + ornithine [cytosol]
   Genes: SLC7A9 and SLC7A6 and SLC3A1
   Evidence: PMID 14770309, 14770310

969. MAR05830
   glycine [extracellular] + histidine [cytosol] + Na+ [extracellular] => glycine [cytosol] + histidine [extracellular] + Na+ [cytosol]
   Genes: SLC7A6
   Evidence: PMID 14770309, 14770310

970. MAR07644
   D-alanine [cytosol] + glycine [extracellular] <=> D-alanine [extracellular] + glycine [cytosol]
   Genes: SLC7A10 and SLC3A2

971. MAR07645
   D-alanine [extracellular] + H+ [extracellular] => D-alanine [cytosol] + H+ [cytosol]
   Genes: SLC36A1 Closed in the default model.

972. MAR07643
   D-alanine [cytosol] + glutamine [extracellular] => D-alanine [extracellular] + glutamine [cytosol]
   Genes: SLC7A10 and SLC3A2 Closed in the default model.

973. MAR09190
   D-alanine [extracellular] => D-alanine [cytosol]
   Genes: SLC7A10 and SLC3A2 Closed in the default model.

974. MAR07646
   D-alanine [cytosol] => D-alanine [peroxisome]
   Genes: SLC36A1 Closed in the default model.

975. MAR05724
   glutamine [cytosol] + leucine [extracellular] + Na+ [extracellular] => glutamine [extracellular] + leucine [cytosol] + Na+ [cytosol]
   Genes: SLC7A6
   Evidence: PMID 14770309, 14770310

976. MAR05625
   glutamine [extracellular] + leucine [cytosol] + Na+ [extracellular] => glutamine [cytosol] + leucine [extracellular] + Na+ [cytosol]
   Genes: SLC7A6 or SLC7A5
   Evidence: PMID 14770309, 14770310

977. MAR05739
   glutamine [cytosol] + Na+ [extracellular] + proline [extracellular] => glutamine [extracellular] + Na+ [cytosol] + proline [cytosol]
   Genes: SLC7A6
   Evidence: PMID 14770309, 14770310

978. MAR05626
   glutamine [extracellular] + Na+ [extracellular] + proline [cytosol] => glutamine [cytosol] + Na+ [cytosol] + proline [extracellular]
   Genes: SLC7A6 or SLC7A5
   Evidence: PMID 14770309, 14770310

979. MAR05769
   glutamine [cytosol] + Na+ [extracellular] + valine [extracellular] => glutamine [extracellular] + Na+ [cytosol] + valine [cytosol]
   Genes: SLC7A6
   Evidence: PMID 14770309, 14770310

980. MAR05628
   glutamine [extracellular] + Na+ [extracellular] + valine [cytosol] => glutamine [cytosol] + Na+ [cytosol] + valine [extracellular]
   Genes: SLC7A6 or SLC7A5
   Evidence: PMID 14770309, 14770310

981. MAR05784
   glutamine [cytosol] + Na+ [extracellular] + threonine [extracellular] => glutamine [extracellular] + Na+ [cytosol] + threonine [cytosol]
   Genes: SLC7A6 or SLC1A5
   Evidence: PMID 14770309, 14770310

982. MAR05629
   glutamine [extracellular] + Na+ [extracellular] + threonine [cytosol] => glutamine [cytosol] + Na+ [cytosol] + threonine [extracellular]
   Genes: SLC7A6 or SLC1A5
   Evidence: PMID 14770309, 14770310

983. MAR05799
   glutamine [cytosol] + homoserine [extracellular] + Na+ [extracellular] => glutamine [extracellular] + homoserine [cytosol] + Na+ [cytosol]
   Genes: SLC7A6
   Evidence: PMID 14770309, 14770310

984. MAR05630
   glutamine [extracellular] + homoserine [cytosol] + Na+ [extracellular] => glutamine [cytosol] + homoserine [extracellular] + Na+ [cytosol]
   Genes: SLC7A6 or SLC7A5
   Evidence: PMID 14770309, 14770310

985. MAR05814
   glutamine [cytosol] + isoleucine [extracellular] + Na+ [extracellular] => glutamine [extracellular] + isoleucine [cytosol] + Na+ [cytosol]
   Genes: SLC7A6
   Evidence: PMID 14770309, 14770310

986. MAR05631
   glutamine [extracellular] + isoleucine [cytosol] + Na+ [extracellular] => glutamine [cytosol] + isoleucine [extracellular] + Na+ [cytosol]
   Genes: SLC7A6 or SLC7A5
   Evidence: PMID 14770309, 14770310

987. MAR05909
   glutamine [cytosol] + lysine [extracellular] => glutamine [extracellular] + lysine [cytosol]
   Genes: SLC7A9 and SLC7A6 and SLC3A1
   Evidence: PMID 14770309, 14770310

988. MAR05837
   glutamine [extracellular] + lysine [cytosol] + Na+ [extracellular] => glutamine [cytosol] + lysine [extracellular] + Na+ [cytosol]
   Genes: SLC7A6
   Evidence: PMID 14770309, 14770310

989. MAR05941
   glutamine [cytosol] + ornithine [extracellular] => glutamine [extracellular] + ornithine [cytosol]
   Genes: SLC7A9 and SLC7A6 and SLC3A1
   Evidence: PMID 14770309, 14770310

990. MAR05839
   glutamine [extracellular] + Na+ [extracellular] + ornithine [cytosol] => glutamine [cytosol] + Na+ [cytosol] + ornithine [extracellular]
   Genes: SLC7A6
   Evidence: PMID 14770309, 14770310

991. MAR05957
   glutamine [cytosol] + histidine [extracellular] => glutamine [extracellular] + histidine [cytosol]
   Genes: SLC7A9 and SLC7A6 and SLC3A1
   Evidence: PMID 14770309, 14770310

992. MAR05840
   glutamine [extracellular] + histidine [cytosol] + Na+ [extracellular] => glutamine [cytosol] + histidine [extracellular] + Na+ [cytosol]
   Genes: SLC7A6
   Evidence: PMID 14770309, 14770310

993. MAR05101
   glutamine [cytosol] + H+ [inner mitochondria] => glutamine [mitochondria] + H+ [mitochondria]
   Evidence: PMID 11004451, 2015813 Closed in the default model.

994. MAR05102
   glutamine [mitochondria] + H+ [inner mitochondria] => glutamine [cytosol] + H+ [mitochondria] Closed in the default model.

995. L-Glutamine Transport via Electroneutral Transporter (MAR01381)
   glutamine [cytosol] => glutamine [mitochondria] Closed in the default model.

996. MAR05958
   histidine [extracellular] + serine [cytosol] => histidine [cytosol] + serine [extracellular]
   Genes: SLC7A9 and SLC7A6 and SLC3A1
   Evidence: PMID 14770309, 14770310

997. MAR05845
   histidine [cytosol] + Na+ [extracellular] + serine [extracellular] => histidine [extracellular] + Na+ [cytosol] + serine [cytosol]
   Genes: SLC7A6
   Evidence: PMID 14770309, 14770310

998. MAR05959
   histidine [extracellular] + methionine [cytosol] => histidine [cytosol] + methionine [extracellular]
   Genes: SLC7A9 and SLC7A6 and SLC3A1
   Evidence: PMID 14770309, 14770310

999. MAR05850
   histidine [cytosol] + methionine [extracellular] + Na+ [extracellular] => histidine [extracellular] + methionine [cytosol] + Na+ [cytosol]
   Genes: SLC7A6
   Evidence: PMID 14770309, 14770310

1000. MAR05960
   histidine [extracellular] + tryptophan [cytosol] => histidine [cytosol] + tryptophan [extracellular]
   Genes: SLC7A9 and SLC7A6 and SLC3A1
   Evidence: PMID 14770309, 14770310

1001. MAR05855
   histidine [cytosol] + Na+ [extracellular] + tryptophan [extracellular] => histidine [extracellular] + Na+ [cytosol] + tryptophan [cytosol]
   Genes: SLC7A6
   Evidence: PMID 14770309, 14770310

1002. MAR05961
   histidine [extracellular] + phenylalanine [cytosol] => histidine [cytosol] + phenylalanine [extracellular]
   Genes: SLC7A9 and SLC7A6 and SLC3A1
   Evidence: PMID 14770309, 14770310

1003. MAR05860
   histidine [cytosol] + Na+ [extracellular] + phenylalanine [extracellular] => histidine [extracellular] + Na+ [cytosol] + phenylalanine [cytosol]
   Genes: SLC7A6
   Evidence: PMID 14770309, 14770310

1004. MAR05962
   histidine [extracellular] + tyrosine [cytosol] => histidine [cytosol] + tyrosine [extracellular]
   Genes: SLC7A9 and SLC7A6 and SLC3A1
   Evidence: PMID 14770309, 14770310

1005. MAR05865
   histidine [cytosol] + Na+ [extracellular] + tyrosine [extracellular] => histidine [extracellular] + Na+ [cytosol] + tyrosine [cytosol]
   Genes: SLC7A6
   Evidence: PMID 14770309, 14770310